Glycerolipid metabolism - Rhodococcus sp. P1Y
KEGG pathway rhop00561
Organism: Rhodococcus sp. P1Y (Prokaryotes > Bacteria > Actinomycetota > Rhodococcus)
Genes are placed on KEGG's reference pathway by orthology. The organism may not use every step.
Class: Metabolism > Lipid metabolism

Acylglycerol degradation (module M00098, complete in this genome)
Step 1: Triacylglycerol => 1,2-Diacyl-sn-glycerol. Triacylglycerol + H2O <=> 1,2-Diacyl-sn-glycerol + Fatty acid (R02250, EC 3.1.1.3). Catalysed by triacylglycerol lipase: D8W71_07605.
Step 2: 1,2-Diacyl-sn-glycerol => 1-Acylglycerol. 1,2-Diacyl-sn-glycerol + H2O <=> 1-Acylglycerol + Fatty acid (R02687, EC 3.1.1.3). Catalysed by triacylglycerol lipase: D8W71_07605.
Step 3: 1-Acylglycerol => Glycerol. 1-Acylglycerol + H2O <=> Glycerol + Fatty acid (R01351, EC 3.1.1.23). Catalysed by acylglycerol lipase: D8W71_04825.

Further reactions
* sn-Glycerol 3-phosphate => 1-Acyl-sn-glycerol 3-phosphate. sn-Glycerol 3-phosphate + Acyl-CoA <=> 1-Acyl-sn-glycerol 3-phosphate + CoA (R00851, EC 2.3.1.15). Catalysed by glycerol-3-phosphate O-acyltransferase: D8W71_05120.
* 1-Acyl-sn-glycerol 3-phosphate => Phosphatidate. Phosphatidate + CoA <=> 1-Acyl-sn-glycerol 3-phosphate + Acyl-CoA (R02241, EC 2.3.1.51). Catalysed by 1-acyl-sn-glycerol-3-phosphate acyltransferase: D8W71_15410, D8W71_18855.
* 1,2-Diacyl-sn-glycerol => Triacylglycerol. Triacylglycerol + CoA <=> 1,2-Diacyl-sn-glycerol + Acyl-CoA (R02251, EC 2.3.1.20). Catalysed by wax synthase / diacylglycerol O-acyltransferase: D8W71_10940, D8W71_14000; diacylglycerol O-acyltransferase / trehalose O-mycolyltransferase / mycolyltransferase Ag85: D8W71_02565, D8W71_02570, D8W71_18355.
* sn-Glycerol 3-phosphate => Glycerol. sn-Glycerol 3-phosphate + H2O <=> Glycerol + Orthophosphate (R00841, EC 3.1.3.21). Catalysed by glycerol-1-phosphatase: D8W71_18030.
* Glycerol => sn-Glycerol 3-phosphate. ATP + Glycerol <=> ADP + sn-Glycerol 3-phosphate (R00847, EC 2.7.1.30). Catalysed by glycerol kinase: glpK (D8W71_17785).
* 1,2-Diacyl-sn-glycerol => Phosphatidate. ATP + 1,2-Diacyl-sn-glycerol <=> ADP + Phosphatidate (R02240, EC 2.7.1.107). Catalysed by diacylglycerol kinase (ATP): D8W71_15665.
* D-Glyceraldehyde <=> D-Glycerate. D-Glyceraldehyde + NAD+ + H2O <=> D-Glycerate + NADH + H+ (R01752, EC 1.2.1.3). Catalysed by aldehyde dehydrogenase (NAD+): D8W71_05890, D8W71_20875, D8W71_21030, D8W71_21210, D8W71_26510.
* D-Glycerate => 2-Phospho-D-glycerate. D-Glycerate + ATP <=> 2-Phospho-D-glycerate + ADP (R08572, EC 2.7.1.165). Catalysed by glycerate 2-kinase: D8W71_01785, D8W71_18985, D8W71_20325, D8W71_23395.
* Glycerol <=> D-Glyceraldehyde. Glycerol + NADP+ <=> D-Glyceraldehyde + NADPH + H+ (R01041, EC 1.1.1.2). Catalysed by alcohol dehydrogenase (NADP+): D8W71_04595, D8W71_25495.

Compounds on the reference map, across all species
UDP-glucose; Acyl-CoA; sn-Glycerol 3-phosphate; D-Glucose 1-phosphate; Glycerone phosphate; Glycerol; Fatty acid; Acyl-[acyl-carrier protein]; Glycerone; 3-Phospho-D-glycerate; D-Glycerate; Phosphatidate; Triacylglycerol; D-Glyceraldehyde; 2-Phospho-D-glycerate; 1,2-Diacyl-sn-glycerol; 1-Acyl-sn-glycerol 3-phosphate; 3-Hydroxypropanal; 1-Acylglycerol; Acyl phosphate; Propane-1,3-diol; 1,2-Diacyl-3-beta-D-galactosyl-sn-glycerol; 3-D-Glucosyl-1,2-diacylglycerol; 2-Acyl-3-O-(beta-D-galactosyl)-sn-glycerol; 1,2-Diacyl-3-[3-(alpha-D-N-acetylneuraminyl)-beta-D-galactosyl]-sn-glycerol; 3-beta-D-Galactosyl-sn-glycerol; Digalactosyl-diacylglycerol; Acyl1-monogalactosyl-diacylglycerol; Diglucosyldiacylglycerol; Glycerophosphoglycoglycerolipid; Lipoteichoic acid; 1,2-Diacyl-3-alpha-D-glucosyl-sn-glycerol; alpha-Kojibiosyldiacylglycerol; UDP-6-sulfoquinovose; Sulfoquinovosyldiacylglycerol; Glycerophosphoglycoglycerolipid; Lipoteichoic acid; 1,2-Diacyl-3-O-[beta-D-galactosyl-(1->6)-beta-D-galactosyl]-sn-glycerol

Modules complete in this genome
* Acylglycerol degradation (M00098)

Related pathways
* Glycolysis / Gluconeogenesis; Fatty acid degradation; Glycerophospholipid metabolism
